One subsystem of AGORA2 Staphylococcus aureus M0312, a genome-scale metabolic model of Staphylococcus aureus M0312, version 2.01: 5 reactions and 7 genes.

- Acetoacetate + ATP + CoA => Acetoacetyl-CoA + AMP + Diphosphate in the cytosol. Acetoacetyl Coenzyme A:Acetate Coa-Transferase (EC 6.2.1.16), encoded by (B961_RS03860 or B961_RS16650 or B961_RS16905) and unknown gene.
- 2-Oxobutanoate + CoA => Formate + Propanoyl-CoA in the cytosol. 2-Oxobutanoate formate lyase (EC 2.3.1.54), encoded by B961_RS16855.
- phosphate + Propanoyl-CoA => CoA + Propanoyl phosphate in the cytosol. Phosphate acetyltransferase (EC 2.3.1.8), encoded by B961_RS03925.
- ADP + Propanoyl phosphate <=> ATP + Propionate in the cytosol. Propionate kinase (EC 2.7.2.1), encoded by B961_RS10155.
- ATP + CoA + Propionate => ADP + phosphate + Propanoyl-CoA in the cytosol. Acetate Coenzyme A Ligase (ADP-Forming) (EC 6.2.1.13), encoded by B961_RS10285 and unknown gene.

Genes: B961_RS03860, B961_RS16650, B961_RS16905, B961_RS10285, B961_RS16855, B961_RS10155, B961_RS03925

Subsystem: Propanoate metabolism